One subsystem of AGORA2 Lactobacillus iners DSM 13335, a genome-scale metabolic model of Lactobacillus iners DSM 13335, version 2.01: 9 reactions and 8 genes.
Reactions are grouped by the subsystem they have in other AGORA2 strains.

- N-acetyl-D-glucosamine 6-phosphate(2-) + H2O => Acetate + D-Glucosamine 6-phosphate in the cytoplasm. N-Acetylglucosamine-6-Phosphate Deacetylase (EC 3.5.1.25), encoded by g.2008.peg.798.
- D-Glucosamine 6-phosphate + H2O => D-Fructose 6-phosphate + Ammonium in the cytoplasm. Glucosamine-6-Phosphate Deaminase (EC 3.5.99.6), encoded by g.2008.peg.275.
- D-Fructose 6-phosphate + L-glutamine => D-Glucosamine 6-phosphate + L-glutamate in the cytoplasm. Glutamine-Fructose-6-Phosphate Transaminase (EC 2.6.1.16), encoded by 525328.4.190.peg.
- N-Acetyl-D-glucosamine 1-phosphate + H+ + UTP => Diphosphate + UDP-N-acetyl-alpha-D-glucosamine(2-) in the cytoplasm. UDP-N-Acetylglucosamine Diphosphorylase (EC 2.7.7.23), encoded by 525328.4.561_5_4.peg.
- UDP-N-acetyl-alpha-D-glucosamine(2-) <=> UDP-N-acetyl-D-mannosamine in the cytoplasm. UDP-N-acetylglucosamine 2-epimerase (EC 5.1.3.14), encoded by g.2008.peg.1167.
- UDP-N-acetyl-D-mannosamine + Undecaprenyl diphospho N-acetyl-glucosamine <=> N-Acetyl-beta-D-mannosaminyl-1,4-N-acetyl-D- glucosaminyldiphosphoundecaprenol + H+ + UDP in the cytoplasm. beta-1,4-N-acetylmannosaminyltransferase (EC 2.4.1.187), encoded by g.2008.peg.708.
- H2O + UDP-N-acetyl-alpha-D-glucosamine(2-) <=> N-acetyl-D-mannosamine + H+ + UDP in the cytoplasm. UDP-N-acetyl-D-glucosamine 2-epimerase (Hydrolysis) (EC 3.2.1.183, 5.1.3.14, 5.1.3.7), encoded by g.2008.peg.1167.
- UDP-N-acetyl-alpha-D-glucosamine(2-) <=> UDP-N-acetyl-D-galactosamine(2-) in the cytoplasm. UDP-N-Acetylglucosamine 4-Epimerase (EC 5.1.3.7), encoded by g.2008.peg.942.
- Phosphoenolpyruvate + UDP-N-acetyl-alpha-D-glucosamine(2-) <=> phosphate + UDP-N-acetyl-3-O-(1-carboxyvinyl)-D-glucosamine in the cytoplasm. UDP-N-acetylglucosamine 1-carboxyvinyltransferase (EC 2.5.1.7), encoded by g.2008.peg.1031.

Genes: g.2008.peg.798, g.2008.peg.275, 525328.4.190.peg, g.2008.peg.708, g.2008.peg.1167, g.2008.peg.942, g.2008.peg.1031, 525328.4.561_5_4.peg

Subsystem: Aminosugar metabolism